One subsystem of ModelinRefCondition_for (SystemsBioinformatics/cbmpy), a genome-scale metabolic model of an organism or community that the file does not name: 67 reactions.
The model file names no subsystems; reactions are grouped by the subsystem or pathway that their identifiers have in BiGG, VMH, KEGG or MetaCyc, so a group may be only a fragment of its pathway.

- ATP + Thiamin => ADP + H+ + Thiamin monophosphate in the cytosol. thiamine kinase (EC 2.7.1.89), no gene assigned.
- L-Glutamine + chorismate => L-Glutamate + 4-amino-4-deoxychorismate in the cytosol. 4-amino-4-deoxychorismate synthase (EC 2.6.1.85), no gene assigned.
- 4-amino-4-deoxychorismate => H+ + Pyruvate + 4-Aminobenzoate in the cytosol. 4-aminobenzoate synthase (EC 4.1.3.38), no gene assigned.
- H+ + Pyruvate + Glyceraldehyde 3-phosphate => CO2 + 1-deoxy-D-xylulose 5-phosphate in the cytosol. 1-deoxy-D-xylulose 5-phosphate synthase (EC 2.2.1.7), no gene assigned.
- ATP + L-Cysteine + 1-deoxy-D-xylulose 5-phosphate + L-Tyrosine => H+ + CO2 + H2O + Diphosphate + AMP + L-Alanine + 4-Hydroxy-benzyl alcohol + 4-Methyl-5-(2-phosphoethyl)-thiazole in the cytosol. thiazole phosphate synthesis, no gene assigned.
- H+ + 4-Methyl-5-(2-phosphoethyl)-thiazole + 2-Methyl-4-amino-5-hydroxymethylpyrimidine diphosphate => Diphosphate + Thiamin monophosphate in the cytosol. thiamine-phosphate diphosphorylase (EC 2.5.1.3), no gene assigned.
- H+ + L-Alanine + Pimeloyl-CoA <=> CO2 + CoA + 8-Amino-7-oxononanoate in the cytosol. 8-amino-7-oxononanoate synthase (EC 2.3.1.47), no gene assigned.
- NAD+ + 1-deoxy-D-xylulose 5-phosphate + O-Phospho-4-hydroxy-L-threonine => H+ + NADH + CO2 + 2 H2O + Phosphate + Pyridoxine 5'-phosphate in the cytosol. Pyridoxine 5'-phosphate synthase, no gene assigned.
- H+ + NADPH + 1-deoxy-D-xylulose 5-phosphate => NADP+ + 2-C-methyl-D-erythritol 4-phosphate in the cytosol. 1-deoxy-D-xylulose reductoisomerase (EC 1.1.1.267), no gene assigned.
- H+ + CTP + 2-C-methyl-D-erythritol 4-phosphate => Diphosphate + 4-(cytidine 5'-diphospho)-2-C-methyl-D-erythritol in the cytosol. 2-C-methyl-D-erythritol 4-phosphate cytidylyltransferase (EC 2.7.7.60), no gene assigned.
- ATP + 4-(cytidine 5'-diphospho)-2-C-methyl-D-erythritol => ADP + H+ + 2-phospho-4-(cytidine 5'-diphospho)-2-C-methyl-D-erythritol in the cytosol. 4-(cytidine 5'-diphospho)-2-C-methyl-D-erythritol kinase (EC 2.7.1.148), no gene assigned.
- 2-phospho-4-(cytidine 5'-diphospho)-2-C-methyl-D-erythritol => CMP + 2-C-methyl-D-erythritol 2,4-cyclodiphosphate in the cytosol. 2-C-methyl-D-erythritol 2,4-cyclodiphosphate synthase (EC 4.6.1.12), no gene assigned.
- ATP + L-Glutamate + tRNA (Glu) => Diphosphate + AMP + L-Glutamyl-tRNA(Glu) in the cytosol. Glutamyl-tRNA synthetase (EC 6.1.1, 6.1.1.17, 6.1.1.24), no gene assigned.
- H+ + NADPH + L-Glutamyl-tRNA(Glu) => NADP+ + L-Glutamate 1-semialdehyde + tRNA (Glu) in the cytosol. glutamyl-tRNA reductase (EC 1.2.1.70), no gene assigned.
- ATP + L-Glutamate + L-Cysteine => ADP + H+ + Phosphate + gamma-L-Glutamyl-L-cysteine in the cytosol. gamma-glutamylcysteine synthetase (EC 6.3.2.2), no gene assigned.
- ATP + Glycine + gamma-L-Glutamyl-L-cysteine => ADP + H+ + Phosphate + Reduced glutathione in the cytosol. glutathione synthetase (EC 6.3.2.3), no gene assigned.
- ATP + L-Glutamate + Dihydropteroate => ADP + H+ + Phosphate + 7,8-Dihydrofolate in the cytosol. dihydrofolate synthase (EC 6.3.2.12, 6.3.2.17), no gene assigned.
- H+ + NADPH + 7,8-Dihydrofolate <=> NADP+ + 5,6,7,8-Tetrahydrofolate in the cytosol. dihydrofolate reductase (EC 1.5.1.3), no gene assigned.
- H+ + L-Aspartate => CO2 + beta-Alanine in the cytosol. aspartate 1-decarboxylase (EC 4.1.1.11, 4.1.1.15), no gene assigned.
- ATP + beta-Alanine + (R)-Pantoate => H+ + Diphosphate + AMP + (R)-Pantothenate in the cytosol. pantothenate synthase (EC 6.3.2.1), no gene assigned.
- ATP + (R)-Pantothenate => ADP + H+ + D-4'-Phosphopantothenate in the cytosol. pantothenate kinase (EC 2.7.1.33), no gene assigned.
- ATP + Dephospho-CoA => ADP + H+ + CoA in the cytosol. dephospho-CoA kinase (EC 2.7.1.24), no gene assigned.
- chorismate <=> Isochorismate in the cytosol. isochorismate synthase (EC 5.4.4.2), no gene assigned.
- Isochorismate + Succinate semialdehyde-thiamin diphosphate anion => Pyruvate + Thiamine diphosphate + 2-Succinyl-6-hydroxy-2,4-cyclohexadiene-1-carboxylate in the cytosol. 2-succinyl-6-hydroxy-2,4-cyclohexadiene 1-carboxylate synthase, no gene assigned.
- 2-Succinyl-6-hydroxy-2,4-cyclohexadiene-1-carboxylate => H2O + o-Succinylbenzoate in the cytosol. O-succinylbenzoate-CoA synthase (EC 4.2.1.113), no gene assigned.
- ATP + CoA + o-Succinylbenzoate => Diphosphate + AMP + O-Succinylbenzoyl-CoA in the cytosol. o-succinylbenzoate-CoA ligase (EC 6.2.1.26), no gene assigned.
- O-Succinylbenzoyl-CoA => CoA + 1,4-Dihydroxy-2-naphthoate in the cytosol. naphthoate synthase (EC 4.1.3.36), no gene assigned.
- H+ + 2-Oxoglutarate + Thiamine diphosphate => CO2 + Succinate semialdehyde-thiamin diphosphate anion in the cytosol. 2-oxoglutarate decarboxylase (EC 4.1.1.71), no gene assigned.
- ATP + H+ + NMN => NAD+ + Diphosphate in the cytosol. nicotinamide-nucleotide adenylyltransferase (EC 2.7.7.1, 2.7.7.18), no gene assigned.
- S-Adenosyl-L-methionine + Dethiobiotin + Sulfur => H+ + Biotin + 5'-Deoxyadenosine + L-Methionine in the cytosol. Biotin synthase (EC 2.8.1.6), no gene assigned.
- Isopentenyl diphosphate <=> Dimethylallyl diphosphate in the cytosol. isopentenyl-diphosphate D-isomerase (EC 5.3.3.2), no gene assigned.
- Dimethylallyl diphosphate + Isopentenyl diphosphate => Diphosphate + Geranyl diphosphate in the cytosol. dimethylallyltranstransferase (EC 2.5.1.1), no gene assigned.
- Isopentenyl diphosphate + Geranyl diphosphate => Diphosphate + Farnesyl diphosphate in the cytosol. geranyltranstransferase (EC 2.5.1.10), no gene assigned.
- H2O + Protoheme + Farnesyl diphosphate => Diphosphate + Heme O in the cytosol. Heme O synthase (EC 2.5.1.-), no gene assigned.
- H2O + Heme O => 4 H+ + Heme A in the cytosol. Heme A synthase (EC 1.3), no gene assigned.
- H+ + Adenosyl cobinamide phosphate + GTP => Adenosine-GDP-cobinamide + Diphosphate in the cytosol. Adenosyl cobinamide phosphate guanyltransferase (EC 2.7.7.62), no gene assigned.
- Adenosine-GDP-cobinamide + N1-(alpha-D-ribosyl)-5,6-dimethylbenzimidazole => H+ + Adenosylcobalamin + GMP in the cytosol. Adenosylcobalamin 5'-phosphate synthase (EC 2.7.8.26), no gene assigned.
- NAD+ + H2O => H+ + ADPribose + Nicotinamide in the cytosol. NAD nucleosidase (EC 3.2.2.5, 3.2.2.6, 3.5.1.-), no gene assigned.
- O2 + L-Aspartate => H+ + Hydrogen peroxide + Iminoaspartate in the cytosol. L-aspartate oxidase (EC 1.4.3.16), no gene assigned.
- Iminoaspartate + Dihydroxyacetone phosphate => 2 H2O + Phosphate + Quinolinate in the cytosol. quinolinate synthase (EC 2.5.1.72), no gene assigned.
- 2 H+ + 5-Phospho-alpha-D-ribose 1-diphosphate + Quinolinate => CO2 + Diphosphate + Nicotinate D-ribonucleotide in the cytosol. nicotinate-nucleotide diphosphorylase (carboxylating) (EC 2.4.2.19), no gene assigned.
- H+ + NADPH + 5-Amino-6-(5'-phosphoribosylamino)uracil => NADP+ + 5-Amino-6-(5'-phosphoribitylamino)uracil in the cytosol. 5-amino-6-(5-phosphoribosylamino)uracil reductase (EC 1.1.1.193), no gene assigned.
- H2O + 5-Amino-6-(5'-phosphoribitylamino)uracil => Phosphate + 4-(1-D-Ribitylamino)-5-aminouracil in the cytosol. pyrimidine phosphatase (EC 3.1.3.-, 3.1.3.104), no gene assigned.
- 3,4-dihydroxy-2-butanone 4-phosphate + 4-(1-D-Ribitylamino)-5-aminouracil => 2 H2O + Phosphate + 6,7-Dimethyl-8-(1-D-ribityl)lumazine in the cytosol. riboflavin synthase (EC 2.5.1.78, 2.5.1.9), no gene assigned.
- 2 6,7-Dimethyl-8-(1-D-ribityl)lumazine => Riboflavin + 4-(1-D-Ribitylamino)-5-aminouracil in the cytosol. riboflavin synthase(b) (EC 2.5.1.9), no gene assigned.
- ATP + Riboflavin => ADP + H+ + FMN in the cytosol. riboflavin kinase (EC 2.7.1.26), no gene assigned.
- ATP + H+ + FMN => Diphosphate + FAD in the cytosol. FMN adenylyltransferase (EC 2.7.7.2), no gene assigned.
- D-Ribulose 5-phosphate => H+ + 3,4-dihydroxy-2-butanone 4-phosphate + Formate in the cytosol. 3,4-Dihydroxy-2-butanone-4-phosphate synthase (EC 4.1.99.12), no gene assigned.
- H+ + N-((R)-4-Phosphopantothenoyl)-L-cysteine => CO2 + Pantetheine 4'-phosphate in the cytosol. phosphopantothenoylcysteine decarboxylase (EC 4.1.1.36), no gene assigned.
- H2O + 3-Methyl-2-oxobutanoate + 5,10-Methylenetetrahydrofolate => 5,6,7,8-Tetrahydrofolate + 2-Dehydropantoate in the cytosol. 3-methyl-2-oxobutanoate hydroxymethyltransferase (EC 2.1.2.11), no gene assigned.
- H+ + NADPH + 2-Dehydropantoate => NADP+ + (R)-Pantoate in the cytosol. 2-dehydropantoate 2-reductase (EC 1.1.1.169), no gene assigned.
- 2 5-Amino-4-oxopentanoate => H+ + 2 H2O + Porphobilinogen in the cytosol. porphobilinogen synthase (EC 4.2.1.24), no gene assigned.
- H2O + 4 Porphobilinogen => 4 Ammonium + Hydroxymethylbilane in the cytosol. hydroxymethylbilane synthase (EC 2.5.1.61, 4.3.1.8), no gene assigned.
- Hydroxymethylbilane => H2O + Uroporphyrinogen III in the cytosol. uroporphyrinogen-III synthase (EC 4.2.1.75), no gene assigned.
- 2 S-Adenosyl-L-methionine + Uroporphyrinogen III => H+ + 2 S-Adenosyl-L-homocysteine + dihydrosirohydrochlorin in the cytosol. uroporphyrinogen methyltransferase (EC 2.1.1.107), no gene assigned.
- 4 H+ + Uroporphyrinogen III => 4 CO2 + Coproporphyrinogen III in the cytosol. uroporphyrinogen decarboxylase (uroporphyrinogen III) (EC 4.1.1.37), no gene assigned.
- 2 H+ + O2 + Coproporphyrinogen III => 2 CO2 + 2 H2O + Protoporphyrinogen IX in the cytosol. coproporphyrinogen oxidase (O2 required) (EC 1.3.3.3), no gene assigned.
- 1.5 O2 + Protoporphyrinogen IX => 3 H2O + Protoporphyrin in the cytosol. protoporphyrinogen oxidase (aerobic) (EC 1.3.3.4), no gene assigned.
- Fe2+ + Protoporphyrin => 2 H+ + Protoheme in the cytosol. Ferrochelatase (EC 4.99.1.1), no gene assigned.
- 2 S-Adenosyl-L-methionine + Coproporphyrinogen III => 2 CO2 + 2 5'-Deoxyadenosine + 2 L-Methionine + Protoporphyrinogen IX in the cytosol. Oxygen Independent coproporphyrinogen-III oxidase (EC 1.3.98.3, 1.3.99.22), no gene assigned.
- O2 + H2O + Pyridoxamine 5'-phosphate => Ammonium + Hydrogen peroxide + Pyridoxal 5'-phosphate in the cytosol. pyridoxamine 5'-phosphate oxidase (EC 1.4.3.5), no gene assigned.
- H+ + 3-Octaprenyl-4-hydroxybenzoate => CO2 + 2-Octaprenylphenol in the cytosol. Octaprenyl-hydroxybenzoate decarboxylase (EC 4.1.1.98), no gene assigned.
- ATP + NAD+ => ADP + H+ + NADP+ in the cytosol. NAD kinase (EC 2.7.1.23), no gene assigned.
- 4 ATP + 4 H2O + Adenosyl cobyrinate diamide + 4 L-Glutamine => 4 ADP + 4 H+ + 4 Phosphate + 4 L-Glutamate + Adenosyl cobyrinate hexaamide, Adenosylcobyric acid in the cytosol. adenosylcobyric acid synthase (glutamine-hydrolysing) (EC 6.3.5.10), no gene assigned.
- H2O + GTP => H+ + Formate + 2-Amino-4-hydroxy-6-(erythro-1,2,3-trihydroxypropyl)dihydropteridine triphosphate in the cytosol. GTP cyclohydrolase I (EC 3.5.4.16), no gene assigned.
- H2O + 2-Amino-4-hydroxy-6-(erythro-1,2,3-trihydroxypropyl)dihydropteridine triphosphate => H+ + Diphosphate + Dihydroneopterin monophosphate in the cytosol. Dihydroneopterin triphosphate pyrophosphatase (EC 3.6.1.67), no gene assigned.
- H2O + Dihydroneopterin monophosphate => Phosphate + Dihydroneopterin in the cytosol. Dihydroneopterin monophosphate dephosphorylase (EC 3.6.1, 3.6.1.-), no gene assigned.

Subsystem: Cofactor and Prosthetic Group Biosynthesis